Phenylalanine metabolism in Escherichia coli PA9
Subsystem of AGORA2 Escherichia coli PA9, a genome-scale metabolic model of Escherichia coli PA9, version 2.01. It holds 25 reactions and 24 genes.

reaction | equation | compartment | EC | gene rule | PMID
3HCINNMH: 3-hydroxycinnamate hydroxylase | 3-hydroxycinnamic acid + H+ + NADH + O2 -> 2,3-dihydroxicinnamic acid + H2O + NAD+ | cytosol | 1.14.13.- | ECPA9_RS22595 | -
3HPPPNH: 3-(3-hydroxy-phenyl)propionate hydroxylase | 3-(3-hydroxy-phenyl)propionate + H+ + NADH + O2 -> 3-(2,3-Dihydroxyphenyl)propanoate + H2O + NAD+ | cytosol | 1.14.13.- | ECPA9_RS22595 | -
CINNDO: Cinnamate dioxygenase | trans-Cinnamate + H+ + NADH + O2 -> cis-3-(3-carboxyethenyl)-3,5-cyclohexadiene-1,2-diol + NAD+ | cytosol | 1.14.12.19, 1.14.12.- | ECPA9_RS08960 or ECPA9_RS08955 | -
DHCIND: 2,3-dihydroxycinnamate dehydrogenase | cis-3-(3-carboxyethenyl)-3,5-cyclohexadiene-1,2-diol + NAD+ -> 2,3-dihydroxicinnamic acid + H+ + NADH | cytosol | 1.3.1.87 | ECPA9_RS08950 | -
DDPA: 3-deoxy-D-arabino-heptulosonate 7-phosphate synthetase | D-Erythrose 4-phosphate + H2O + Phosphoenolpyruvate -> 2-Dehydro-3-deoxy-D-arabino-heptonate 7-phosphate + phosphate | cytosol | 4.1.2.15 | (ECPA9_RS08685 or ECPA9_RS14135 or ECPA9_RS20750) and unknown genes | -
DHQS: 3-dehydroquinate synthase | 2-Dehydro-3-deoxy-D-arabino-heptonate 7-phosphate -> 3-Dehydroquinate + phosphate | cytosol | 4.2.3.4 | ECPA9_RS05145 | -
DHQTi: 3-dehydroquinate dehydratase, irreversible | 3-Dehydroquinate -> 3-Dehydroshikimate + H2O | cytosol | 4.2.1.10 | ECPA9_RS14200 | -
SHK3Dr: shikimate dehydrogenase | 3-Dehydroshikimate + H+ + NADPH <-> NADP+ + Shikimate | cytosol | 1.1.1.25 | ECPA9_RS05560 or ECPA9_RS14205 | -
SHKK: shikimate kinase | ATP + Shikimate -> ADP + H+ + Shikimate 5-phosphate | cytosol | 2.7.1.71 | 1005493.3.4277_1.peg | -
PSCVT: 3-phosphoshikimate 1-carboxyvinyltransferase | Phosphoenolpyruvate + Shikimate 5-phosphate <-> 5-O-(1-Carboxyvinyl)-3-phosphoshikimate + phosphate | cytosol | 2.5.1.19 | 1005493.3.1139_6.peg | -
CHORS: chorismate synthase | 5-O-(1-Carboxyvinyl)-3-phosphoshikimate -> chorismate + phosphate | cytosol | 4.2.3.5 | 1005493.3.3152.peg | -
CHORM: chorismate mutase | chorismate -> Prephenate | cytosol | 5.4.99.5 | 1005493.3.3486_10_13.peg or 1005493.3.3487_10_23.peg | -
LARGNAT: L-arogenate:2-oxoglutarate aminotransferase | L-Arogenate + Oxaloacetate <-> L-aspartate + Prephenate | cytosol | 2.6.1.57 | 1005493.3.1159_16_21.peg or 1005493.3.1159_16_21.peg or 1005493.3.2751_20.peg or 1005493.3.5090_16.peg | -
PPNDH: prephenate dehydratase | H+ + Prephenate -> CO2 + H2O + keto-phenylpyruvate | cytosol | 4.2.1.51 | 1005493.3.3486_10_13.peg | -
PHETA1: Phenylalanine Transaminase | 2-Oxoglutarate + L-phenylalanine <-> L-glutamate + keto-phenylpyruvate | cytosol | 2.6.1.1, 2.6.1.42, 2.6.1.5, 2.6.1.57, 2.6.1.58, 2.6.1.9 | 1005493.3.1159_16_21.peg or 1005493.3.1159_16_21.peg or 1005493.3.2751_20.peg or 1005493.3.5090_16.peg | -
HKNDDH: 2-hydroxy-6-ketonona-2,4-dienedioic acid hydrolase | H2O + 2-Hydroxy-6-oxonona-2,4-diene-1,9-dioate -> H+ + 2-Oxopent-4-enoate + Succinate | cytosol | 3.7.1.- | ECPA9_RS22585 | -
OP4ENH: 2-oxopent-4-enoate hydratase | H2O + 2-Oxopent-4-enoate -> 4-Hydroxy-2-oxopentanoate | cytosol | 4.2.1.80 | ECPA9_RS22580 | -
HOPNTAL: 4-hydroxy-2-oxopentanoate aldolase | 4-Hydroxy-2-oxopentanoate -> Acetaldehyde + Pyruvate | cytosol | 4.1.3.39 | ECPA9_RS22570 | -
HKNTDH: 2-hydroxy-6-ketononotrienedioate hydrolase | H2O + 2-hydroxy-6-ketononatrienedioate -> Fumarate + H+ + 2-Oxopent-4-enoate | cytosol | 3.7.1.14 | ECPA9_RS22585 | -
MELTOX: Melilotate 3-monooxygenase | H+ + Melilotate + NADH + O2 -> 3-(2,3-Dihydroxyphenyl)propanoate + H2O + NAD+ | cytosol | 1.14.13.4 | ECPA9_RS22595 | -
PACCOAL: Phenylacetate Coenzyme A Ligase | ATP + CoA + phenylacetate -> AMP + phenylacetyl-CoA(4-) + Diphosphate | cytosol | 6.2.1.30 | - | -
PHACOAO: predicted multicomponent oxygenase/reductase subunit for phenylacetic acid degradation | H2O + O2 + phenylacetyl-CoA(4-) -> cis-dihydrodiol derivative of phenylacetyl-CoA | cytosol | 1.14.13.149 | - | -
KACOAT2: Beta-ketoadipyl-CoA thiolase | CoA + cis-dihydrodiol derivative of phenylacetyl-CoA + H2O -> Acetyl-CoA + 3-hydroxyadipyl-CoA | cytosol | 2.3.1.16 | - | -
PPPNDO: Phenylpropanoate Dioxygenase | H+ + NADH + O2 + Phenylpropanoate -> cis-3-(3-carboxyethyl)-3,5-cyclohexadiene-1,2-diol + NAD+ | cytosol | 1.14.12.19 | ECPA9_RS08960 or ECPA9_RS08955 or (ECPA9_RS0127595 and ECPA9_RS08945) | -
DHPPD: 2,3-dihydroxyphenylpropionate dehydrogenase | cis-3-(3-carboxyethyl)-3,5-cyclohexadiene-1,2-diol + NAD+ -> 3-(2,3-Dihydroxyphenyl)propanoate + H+ + NADH | cytosol | 1.3.1.87 | ECPA9_RS08950 | -

Genes: ECPA9_RS22595, 1005493.3.3486_10_13.peg, 1005493.3.3487_10_23.peg, 1005493.3.3152.peg, ECPA9_RS08960, ECPA9_RS08955, ECPA9_RS08685, ECPA9_RS14135, ECPA9_RS20750, ECPA9_RS08950, ECPA9_RS05145, ECPA9_RS14200, ECPA9_RS22585, ECPA9_RS22570, 1005493.3.1159_16_21.peg, 1005493.3.2751_20.peg, 1005493.3.5090_16.peg, ECPA9_RS22580, ECPA9_RS0127595, ECPA9_RS08945, 1005493.3.1139_6.peg, ECPA9_RS05560, ECPA9_RS14205, 1005493.3.4277_1.peg